Modeling in Synechocystis sp. PCC 6803
Subsystem of Model_iJN678 (Doeme/ISB18), a genome-scale metabolic model of Synechocystis sp. PCC 6803. It holds 8 reactions.

Boundary reactions, cytosol, both ways: Cyanophycin (multi-Larginyl-poli [L--aspartic acid]) polimer (n); Growing PHB granule; N1-(alpha-D-ribosyl)-5,6-dimethylbenzimidazole; DNA.
Boundary reactions, cytosol, leaves the system: PHB granule; Cyanophycin (multi-Larginyl-poli [L--aspartic acid]) polimer (n+2); DNA 5-methylcytosine; 5-Methylthio-5-deoxy-D-ribulose 1-phosphate.